One subsystem of Path2Models BMID000000141867, a genome-scale metabolic model of Bacillus amyloliquefaciens (strain ATCC 23350 / DSM 7 / BCRC 11601 / NBRC 15535 / NRRL B-14393): 1 reaction and 6 genes.
The model assigns no subsystems; reactions are grouped by the KEGG pathway of their KEGG reaction, so a group may be only a fragment of its pathway. Arrows are two-way because the pipeline did not curate directions.

- H(+) + malonyl-CoA(5-) + ADP + phosphate <=> acetyl-CoA(4-) + ATP + bicarbonate in the intracellular. Acetyl-CoA:carbon-dioxide ligase (ADP-forming) (EC 6.4.1.2), encoded by BAMF_1931 or BAMF_1932 or BAMF_2338 or BAMF_2339 or BAMF_2723 or BAMF_2724. KEGG R00742.

Subsystem: Tetracycline biosynthesis